Phospholipid Biosynthesis CL(18:0/10:0/10:0/10:0) (SMP0122176, PW123484)

Organism: Pseudomonas aeruginosa
Category: Metabolic
Propagated by homology from PW001974

Description:
Phospholipids are membrane components in P. aeruginosa. All phospholipids contain sn-glycerol-3-phosphate esterified with fatty acids at the sn-1 and sn-2 positions. The reaction starts from a glycerone phosphate (dihydroxyacetone phosphate) produced in glycolysis. The glycerone phosphate is transformed into an sn-glycerol 3-phosphate (glycerol 3 phosphate) by NADPH-driven glycerol-3-phosphate dehydrogenase. sn-Glycerol 3-phosphate is transformed to a 1-acyl-sn-glycerol 3-phosphate (lysophosphatidic acid). This can be achieved by an sn-glycerol-3-phosphate acyltransferase that interacts either with a long-chain acyl-CoA or with an acyl-[acp]. The 1-acyl-sn-glycerol 3-phosphate is transformed into a 1,2-diacyl-sn-glycerol 3-phosphate (phosphatidic acid) through a 1-acylglycerol-3-phosphate O-acyltransferase. This compound is then converted into a CPD-diacylglycerol through a CTP phosphatidate cytididyltransferase. CPD-diacylglycerol can be transformed either into an L-1-phosphatidylserine or an L-1-phosphatidylglycerol-phosphate through a phosphatidylserine synthase or a phosphatidylglycerophosphate synthase, respectively. The L-1-phosphatidylserine transforms into L-1-phosphatidylethanolamine through a phosphatidylserine decarboxylase. On the other hand, L-1-phosphatidylglycerol-phosphate gets transformed into an L-1-phosphatidyl-glycerol through a phosphatidylglycerophosphatase. These 2 products combine to produce a cardiolipin and an ethanolamine. The L-1 phosphatidyl-glycerol can also interact with cardiolipin synthase resulting in a glycerol and a cardiolipin.

Proteins:
Cardiolipin synthase A (clsA, B7V5T6); acyl-[acp]; Phosphatidylserine decarboxylase proenzyme (psd, A6VD70); Glycerol-3-phosphate acyltransferase (plsB, B7V2U0)

Metabolites:
CDP-DG(10:0/10:0); CDP-DG(18:0/10:0); CL(18:0/10:0/10:0/10:0); Carbon dioxide; Coenzyme A; Cytidine monophosphate; Cytidine triphosphate; Decanoyl-CoA; Dihydroxyacetone phosphate; Ethanolamine; Glycerol; Glycerol 3-phosphate; Hydrogen Ion; L-Serine; LPA(18:0/0:0); NADP; NADPH; PA(18:0/10:0); PE(18:0/10:0); PG(10:0/10:0); PG(18:0/10:0); PGP(10:0/10:0); PS(18:0/10:0); Phosphate; Pyrophosphate; Stearoyl-CoA; Water; a holo-[acyl-carrier protein]

Reactions:
1. Dihydroxyacetone phosphate + Hydrogen Ion + NADPH => NADP + Glycerol 3-phosphate; catalysed by glycerol-3-phosphate dehydrogenase (aerobic); EC 1.1.1.94
2. acyl-[acp] + Glycerol 3-phosphate => a holo-[acyl-carrier protein] + LPA(18:0/0:0); catalysed by Glycerol-3-phosphate acyltransferase (plsB); EC 2.3.1.15
3. LPA(18:0/0:0) + acyl-[acp] => a holo-[acyl-carrier protein] + PA(18:0/10:0); EC 2.3.1.51
4. PA(18:0/10:0) + Cytidine triphosphate + Hydrogen Ion => CDP-DG(18:0/10:0) + Pyrophosphate
5. L-Serine + CDP-DG(18:0/10:0) => Cytidine monophosphate + PS(18:0/10:0) + Hydrogen Ion
6. PS(18:0/10:0) + Hydrogen Ion => PE(18:0/10:0) + Carbon dioxide; catalysed by Phosphatidylserine decarboxylase proenzyme (psd)
7. LPA(18:0/0:0) + Decanoyl-CoA => Coenzyme A + PA(18:0/10:0)
8. Stearoyl-CoA + Glycerol 3-phosphate => Coenzyme A + LPA(18:0/0:0); catalysed by Glycerol-3-phosphate acyltransferase (plsB)
9. CDP-DG(10:0/10:0) + Glycerol 3-phosphate => Cytidine monophosphate + PGP(10:0/10:0) + Hydrogen Ion; EC 2.7.8.5
10. PGP(10:0/10:0) + Water => PG(10:0/10:0) + Phosphate; catalysed by phosphatidylglycerophosphatase
11. PG(10:0/10:0) + PG(18:0/10:0) => Glycerol + CL(18:0/10:0/10:0/10:0); catalysed by cardiolipin synthase (clsA); EC 2.7.8.-
12. PG(10:0/10:0) + PE(18:0/10:0) => Ethanolamine + CL(18:0/10:0/10:0/10:0)

Linked pathways:
Glycolysis and Pyruvate Dehydrogenase (SMP0000807) via Dihydroxyacetone phosphate